Cardiolipin Biosynthesis CL(i-13:0/i-21:0/a-21:0/a-17:0) (SMP0059916, PW060862)

Organism: Homo sapiens
Category: Disease

Summary:
Cardiolipin (CL) is an important component of the inner mitochondrial membrane where it constitutes about 20% of the total lipid composition. It is essential for the optimal function of numerous enzymes that are involved in mitochondrial energy metabolism. (Wikipedia) Cardiolipin biosynthesis occurs mainly in the mitochondria, but there also exists an alternative synthesis route for CDP-diacylglycerol that takes place in the endoplasmic reticulum. This second route may supplement this pathway. All membrane-localized enzymes are coloured dark green in the image. First, dihydroxyacetone phosphate (or glycerone phosphate) from glycolysis is used by the cytosolic enzyme glycerol-3-phosphate dehydrogenase [NAD(+)] to synthesize sn-glycerol 3-phosphate. Second, the mitochondrial outer membrane enzyme glycerol-3-phosphate acyltransferase esterifies an acyl-group to the sn-1 position of sn-glycerol 3-phosphate to form 1-acyl-sn-glycerol 3-phosphate (lysophosphatidic acid or LPA). Third, the enzyme 1-acyl-sn-glycerol-3-phosphate acyltransferase converts LPA into phosphatidic acid (PA or 1,2-diacyl-sn-glycerol 3-phosphate) by esterifying an acyl-group to the sn-2 position of the glycerol backbone. PA is then transferred to the inner mitochondrial membrane to continue cardiolipin synthesis. Fourth, magnesium-dependent phosphatidate cytidylyltransferase catalyzes the conversion of PA into CDP-diacylglycerol. Fifth, CDP-diacylglycerol--glycerol-3-phosphate 3-phosphatidyltransferase synthesizes phosphatidylglycerophosphate (PGP). Sixth, phosphatidylglycerophosphatase and protein-tyrosine phosphatase dephosphorylates PGP to form phosphatidylglycerol (PG). Last, cardiolipin synthase catalyzes the synthesis of cardiolipin by transferring a phosphatidyl group from a second CDP-diacylglycerol to PG. It requires a divalent metal cation cofactor. Newly synthesized cardiolipins undergo remodeling, a process carried out by the enzyme tafazzin. A mutated tafazzin gene disrupts this post-synthetic remodeling and causes Barth syndrome (BTHS), an X-linked human disease (PMID: 16973164). BTHS patients seem to lack acyl specificity and consequently, many potential cardiolipin species can exist (PMID: 16226238).

Reactions:
1. NADH + Dihydroxyacetone phosphate + Hydrogen Ion => NAD + Glycerol 3-phosphate; enzyme: Glycerol-3-phosphate dehydrogenase [NAD(+)], cytoplasmic (GPD1)
2. Isotridecanoyl-CoA + Glycerol 3-phosphate => Coenzyme A + LPA(i-13:0/0:0); enzyme: Glycerol-3-phosphate acyltransferase 1, mitochondrial (GPAM)
3. LPA(i-13:0/0:0) + Isoheneicosanoyl-CoA => Coenzyme A + PA(i-13:0/i-21:0); enzyme: 1-acyl-sn-glycerol-3-phosphate acyltransferase epsilon (AGPAT5)
4. Cytidine triphosphate + PA(i-13:0/i-21:0) => CDP-DG(i-13:0/i-21:0) + Pyrophosphate; enzyme: Phosphatidate cytidylyltransferase 2 (CDS2); EC 2.7.7.41
5. CDP-DG(i-13:0/i-21:0) + Glycerol 3-phosphate => Cytidine monophosphate + PGP(i-13:0/i-21:0); enzyme: CDP-diacylglycerol--glycerol-3-phosphate 3-phosphatidyltransferase, mitochondrial (PGS1); EC 2.7.8.5
6. PGP(i-13:0/i-21:0) + Water => PG(i-13:0/i-21:0) + Phosphate; enzyme: Phosphatidylglycerophosphatase and protein-tyrosine phosphatase 1 (PTPMT1)
7. CDP-DG(a-21:0/a-17:0) + PG(i-13:0/i-21:0) => Cytidine monophosphate + CL(i-13:0/i-21:0/a-21:0/a-17:0); enzyme: Cardiolipin synthase (CRLS1)

Linked pathways:
Glycolysis via Dihydroxyacetone phosphate

Proteins:
Phosphatidate cytidylyltransferase 2 (CDS2, O95674); Cardiolipin synthase (CRLS1, Q9UJA2); CDP-diacylglycerol--glycerol-3-phosphate 3-phosphatidyltransferase, mitochondrial (PGS1, Q32NB8); Glycerol-3-phosphate acyltransferase 1, mitochondrial (GPAM, Q9HCL2); Glycerol-3-phosphate dehydrogenase [NAD(+)], cytoplasmic (GPD1, P21695); Phosphatidylglycerophosphatase and protein-tyrosine phosphatase 1 (PTPMT1, Q8WUK0); 1-acyl-sn-glycerol-3-phosphate acyltransferase epsilon (AGPAT5, Q9NUQ2)

Metabolites:
CDP-DG(a-21:0/a-17:0); CDP-DG(i-13:0/i-21:0); CL(i-13:0/i-21:0/a-21:0/a-17:0); Coenzyme A; Cytidine monophosphate; Cytidine triphosphate; Dihydroxyacetone phosphate; Glycerol 3-phosphate; Hydrogen Ion; Isoheneicosanoyl-CoA; Isotridecanoyl-CoA; LPA(i-13:0/0:0); NAD; NADH; PA(i-13:0/i-21:0); PG(i-13:0/i-21:0); PGP(i-13:0/i-21:0); Phosphate; Pyrophosphate; Water

References:
PMID 16678169, PMID 21173190, PMID 22409430, PMID 18238778, PMID 16460752, PMID 24549054, PMID 7772607, PMID 14702039, PMID 17974005